Coproplasma_stercorigallinarum_corn_gapFilled_adapted (ParkinsonLab/Chicken_microbiome): UMP biosynthesis I
Organism: an organism or community that the file does not name
9 reactions and 7 genes.

- H2O + L-Glutamine → NH3 + L-Glutamate in the cytosol. L-Glutamine amidohydrolase (EC 6.3.5.5, 2.7.2.9), encoded by k141_132_2282_711 and k141_132_3348_2287. KEGG R00256; MetaNetX MNXR100030.
- H2O + 2 ATP + L-Glutamine + H2CO3 → 2 H+ + 2 ADP + Phosphate + L-Glutamate + Carbamoylphosphate in the cytosol. hydrogen-carbonate:L-glutamine amido-ligase (ADP-forming, carbamate-phosphorylating) (EC 6.3.5.5, 2.7.2.9), encoded by k141_132_2282_711 and k141_132_3348_2287. KEGG R00575; MetaNetX MNXR96485.
- L-Aspartate + Carbamoylphosphate ⇌ H+ + Phosphate + N-Carbamoyl-L-aspartate in the cytosol. Carbamoyl-phosphate:L-aspartate carbamoyltransferase (EC 2.1.3.2), encoded by k141_688_3519_2626. KEGG R01397; MetaNetX MNXR96080.
- H2O + S-Dihydroorotate ⇌ H+ + N-Carbamoyl-L-aspartate in the cytosol. (S)-Dihydroorotate amidohydrolase (EC 3.5.2.3), encoded by k141_688_2602_1346. KEGG R01993; MetaNetX MNXR97428.
- 2 ATP + NH3 + H2CO3 → 2 H+ + 2 ADP + Phosphate + Carbamoylphosphate in the cytosol. rxn07456 (EC 6.3.5.5, 2.7.2.9), encoded by k141_132_2282_711 and k141_132_3348_2287. KEGG R07641; MetaNetX MNXR96486.
- S-Dihydroorotate + Ubiquinone-8 → Orotate + Ubiquinol-8 in the cytosol. (S)-dihydroorotate:quinone oxidoreductase (EC 1.3.98.1, 1.3.3.1), encoded by k141_14_1460_570.
- PRPP + Orotate → H+ + PPi + Orotidylic acid in the cytosol. Orotidine-5'-phosphate:diphosphate phospho-alpha-D-ribosyl-transferase (EC 2.4.2.10), encoded by k141_14_534_1. KEGG R01870; MetaNetX MNXR102231.
- H+ + Orotidylic acid → CO2 + UMP in the cytosol. orotidine-5'-phosphate carboxy-lyase (UMP-forming) (EC 4.1.1.23), encoded by k141_688_1244_369. KEGG R00965; MetaNetX MNXR102190.
- PRPP + 5-FU → PPi + 5-Fluorouridine monophosphate in the cytosol. 5-fluorouridine monophosphate:diphosphate phospho-alpha-D-ribosyl-transferase (EC 2.4.2.10), encoded by k141_14_534_1. KEGG R08231; MetaNetX MNXR95071.

Genes: k141_132_2282_711, k141_132_3348_2287, k141_688_1244_369, k141_688_3519_2626, k141_14_534_1, k141_688_2602_1346, k141_14_1460_570